1108812.3 (emmamglass/ProbioticsAndWomensHealth): Alanine, aspartate and glutamate metabolism
Organism: Mycobacterium longobardum
24 reactions and 40 genes.
The model file names no subsystems; reactions are grouped by the subsystem or pathway that their identifiers have in BiGG, VMH, KEGG or MetaCyc, so a group may be only a fragment of its pathway.
Identifiers like elim:B2M23_17445 are KEGG genes, often of other species, which seem to stand in for this genome's matching genes.

- 2-Oxosuccinamate + H2O <=> NH3 + Oxaloacetate in the cytosol. 2-Oxosuccinamate amidohydrolase (EC 3.5.1.-, 3.5.1.3), encoded by elim:B2M23_17445.
- 2-Oxoglutarate + L-Aspartate <=> L-Glutamate + Oxaloacetate in the cytosol. 2-oxoglutarate-glutamate aminotransferase (EC 2.6.1.1), encoded by dge:Dgeo_1627.
- ATP + NH3 + L-Glutamate => ADP + Phosphate + L-Glutamine + H+ in the cytosol. Glutamate-Ammonia Ligase (EC 6.3.1.2), encoded by mter:4434518_02529 or mmin:MMIN_02380 or mter:4434518_01593 or mjd:JDM601_1682 or mhib:MHIB_34950.
- NADP + 2 L-Glutamate <=> NADPH + 2-Oxoglutarate + L-Glutamine + H+ in the cytosol. GOGAT (EC 1.4.1.13), encoded by mbd:MEBOL_001967 or mhib:MHIB_34930 or fia:NA23_10135 or shum:STHU_00810 or mmin:MMIN_16150.
- 2-Oxoglutaramate + H2O <=> NH3 + 2-Oxoglutarate in the cytosol. 2-Oxoglutaramate amidohydrolase (EC 3.5.1.-, 3.5.1.111, 3.5.1.3), encoded by elim:B2M23_17445.
- 2-Oxoglutarate + L-Alanine <=> Pyruvate + L-Glutamate in the cytosol. ALT (EC 2.6.1.2), encoded by mmin:MMIN_20430.
- L-Alanine + Glyoxalate <=> Pyruvate + Glycine in the cytosol. Alanine--Glyoxylate Aminotransferase (EC 2.6.1.44), encoded by dia:Dtpsy_0414.
- H2O + NAD + L-Alanine <=> NADH + NH3 + Pyruvate + H+ in the cytosol. L-Alanine:NAD+ oxidoreductase (deaminating) (EC 1.4.1.1), encoded by mche:BB28_15695.
- H2O + NADP + L-Glutamate <=> NADPH + NH3 + 2-Oxoglutarate + H+ in the cytosol. Glutamate Dehydrogenase 2 (EC 1.4.1.3, 1.4.1.4), encoded by mbd:MEBOL_001967 or mter:4434518_00922 or mhib:MHIB_34930 or fia:NA23_10135 or shum:STHU_00810 or mmin:MMIN_16150.
- H2O + NAD + L-Glutamate <=> NADH + NH3 + 2-Oxoglutarate + H+ in the cytosol. L-Glutamate:NAD+ oxidoreductase (deaminating) (EC 1.4.1.2, 1.4.1.3, 1.4.1.4), encoded by mmin:MMIN_30270.
- 2-Oxoglutarate + GABA <=> L-Glutamate + 4-Oxobutanoate in the cytosol. Gaba Transaminase (EC 2.6.1.19), encoded by mter:4434518_02309.
- 2 H2O + NADP + 1-Pyrroline-5-carboxylate <=> NADPH + L-Glutamate + H+ in the cytosol. (S)-1-Pyrroline-5-Carboxylate:Nadp+ Oxidoreductase (EC 1.5.1.12), encoded by mxe:MYXE_15030.
- 2 H2O + NAD + 1-Pyrroline-5-carboxylate <=> NADH + L-Glutamate + H+ in the cytosol. 1-Pyrroline-5-Carboxylate Dehydrogenase (EC 1.5.1.12), encoded by mxe:MYXE_15030.
- L-Glutamine + D-fructose-6-phosphate <=> L-Glutamate + D-Glucosamine phosphate in the cytosol. Glucosamine--Fructose-6-Phosphate Aminotransferase (Isomerizing) (EC 2.6.1.16), encoded by mjd:JDM601_3251.
- L-Glutamate + H+ => CO2 + GABA in the cytosol. GLUDC (EC 4.1.1.15), encoded by mter:4434518_03229.
- 4-Oxobutanoate + H2O + NADP <=> Succinate + NADPH + 2 H+ in the cytosol. Succinate-Semialdehyde Dehydrogenase (Nad(P)+) (EC 1.2.1.16, 1.2.1.79), encoded by jme:EEW87_003360 or hdl:HALDL1_15620 or mhib:MHIB_26980 or mter:4434518_03620 or mter:4434518_00202 or halp:DOS48_07970.
- H2O + NAD + 4-Oxobutanoate <=> NADH + Succinate + 2 H+ in the cytosol. Succinate-semialdehyde dehydrogenase (EC 1.2.1.16, 1.2.1.24), encoded by jme:EEW87_003360 or hdl:HALDL1_15620 or mhib:MHIB_26980 or mter:4434518_03620 or mter:4434518_00202 or halp:DOS48_07970.
- H2O + L-Glutamine => NH3 + L-Glutamate in the cytosol. GLUN (EC 3.5.1.2, 3.5.1.38, 6.3.5.4), encoded by haxi:HAALTHF_04080n or mmin:MMIN_00170 or mmin:MMIN_29190 or fsy:FsymDg_3316 or mhib:MHIB_17630.
- H2O + ATP + L-Aspartate + L-Glutamine => PPi + AMP + L-Glutamate + 2 H+ + L-Asparagine in the cytosol. AS (EC 6.3.5.4), encoded by mmin:MMIN_33120.
- L-Asparagine + H2O => NH3 + L-Aspartate in the cytosol. ASNN (EC 3.5.1.1, 3.5.1.38), encoded by slau:SLA_1544 or mjd:JDM601_2186.
- Citrulline + ATP + L-Aspartate => PPi + AMP + 2 H+ + L-Argininosuccinate in the cytosol. ARGSS (EC 6.3.4.5), encoded by mmin:MMIN_34610.
- L-Argininosuccinate <=> L-Arginine + Fumarate in the cytosol. 2-(Nomega-L-arginino)succinate arginine-lyase (fumarate-forming) (EC 4.3.2.1), encoded by cbol:CGC65_22565 or mter:4434518_01783.
- L-Aspartate <=> NH3 + Fumarate in the cytosol. L-Aspartate ammonia-lyase (EC 3.5.1.38, 4.3.1.1), encoded by ial:IALB_2646.
- H2O + O2 + L-Aspartate => NH3 + H2O2 + Oxaloacetate in the cytosol. L-ASPARTATE-OXIDASE-RXN (EC 1.4.3.16, 1.4.3.2), encoded by mter:4434518_02072.

Genes: jme:EEW87_003360, hdl:HALDL1_15620, mhib:MHIB_26980, mter:4434518_03620, mter:4434518_00202, halp:DOS48_07970, mter:4434518_02529, mmin:MMIN_02380, mter:4434518_01593, mjd:JDM601_1682, mhib:MHIB_34950, cbol:CGC65_22565, mter:4434518_01783, elim:B2M23_17445, mmin:MMIN_20430, mbd:MEBOL_001967, mhib:MHIB_34930, fia:NA23_10135, shum:STHU_00810, mmin:MMIN_16150, mter:4434518_00922, haxi:HAALTHF_04080n, mmin:MMIN_00170, mmin:MMIN_29190, fsy:FsymDg_3316, mhib:MHIB_17630, mmin:MMIN_34610, dge:Dgeo_1627, mter:4434518_02072, mxe:MYXE_15030, dia:Dtpsy_0414, slau:SLA_1544, mjd:JDM601_2186, mmin:MMIN_33120, mmin:MMIN_30270, mter:4434518_02309, mjd:JDM601_3251, mter:4434518_03229, ial:IALB_2646, mche:BB28_15695